Quorum sensing - Erythrobacter sp. 3-20A1M
KEGG pathway eryz02024
Organism: Erythrobacter sp. 3-20A1M (Prokaryotes > Bacteria > Alphaproteobacteria > Erythrobacter)
The steps and any description are KEGG's general ones. This genome's genes are matched to them by orthology.
Only part of this genome's gene assignments is listed here.
Class: Cellular Processes > Cellular community - prokaryotes

Quorum sensing (QS) is a regulatory system that allows bacteria to share information about cell density and adjust gene expression accordingly. All QS bacteria produce and release chemical signal molecules called autoinducers (AIs) that increase in concentration as a function of cell density. The most commonly studied AIs belong to one of the following three categories: acylated homoserine lactones, also referred to as AI-1, used by Gram-negative bacteria; peptide signals, used by Gram-positive bacteria; and AI-2, used by both Gram-negative and Gram-positive bacteria. QS can be divided into at least 4 steps: production of AIs by the bacterial cell; release of AIs, either actively or passively, into the surrounding environment; recognition of AIs by specific receptors; and leading to changes in gene regulation once they exceed a threshold concentration. The processes controlled by QS include virulence, competence, conjugation, antibiotic production, motility, sporulation, and biofilm formation.

Interactions and regulation (reference wiring, genes placed by orthology)
* F7D01_07770 [qseC] activates F7D01_07775 [qseB] by phosphorylation.

Genes
* ribA (F7D01_05755): (GenBank) GTP cyclohydrolase II [K01497; EC 3.5.4.25]
* F7D01_01740: 3-deoxy-7-phosphoheptulonate synthase class II [K01626; EC 2.5.1.54]
* trpE (F7D01_14390): (GenBank) anthranilate synthase component I [K01657; EC 4.1.3.27]
* F7D01_14375: aminodeoxychorismate/anthranilate synthase component II [K01658; EC 4.1.3.27]
* F7D01_06375: AMP-binding protein [K01897; EC 6.2.1.3]
* F7D01_06725: AMP-binding protein [K01897; EC 6.2.1.3]
* F7D01_10855: AMP-binding protein [K01897; EC 6.2.1.3]
* secA (F7D01_13480): (GenBank) preprotein translocase subunit SecA [K03070; EC 7.4.2.8]
* secB (F7D01_08305): preprotein translocase subunit SecB [K03071]
* secE (F7D01_04655): preprotein translocase subunit SecE [K03073]
* secG (F7D01_14405): preprotein translocase subunit SecG [K03075]
* secY (F7D01_01380): preprotein translocase subunit SecY [K03076]
* F7D01_00885: signal recognition particle protein [K03106; EC 3.6.5.4]
* ftsY (F7D01_12175): fused signal recognition particle receptor [K03110]
* yajC (F7D01_11595): preprotein translocase subunit YajC [K03210]
* yidC (F7D01_05115): YidC/Oxa1 family membrane protein insertase [K03217]
* F7D01_07770: two-component sensor histidine kinase [K07645; EC 2.7.13.3]
* F7D01_07775: response regulator [K07666]
* ribD (F7D01_10705): (GenBank) bifunctional diaminohydroxyphosphoribosylaminopyrimidine deaminase/5-amino-6-(5-phosphoribosylamino)uracil reductase RibD [K11752; EC 3.5.4.26, 1.1.1.193]
* F7D01_10105: efflux transporter outer membrane subunit [K18139]
* trbG (F7D01_08140): type IV secretion system protein TrbG [K20532]
